One subsystem of m9-EX_glyc_e5.0-deletion_Ar2Context_Model (extrevaro/e-merlin), a genome-scale metabolic model of Escherichia coli str. K-12 substr. MG1655: 5 reactions and 7 genes.
The model file names no subsystems; reactions are grouped by the subsystem or pathway that their identifiers have in BiGG, VMH, KEGG or MetaCyc, so a group may be only a fragment of its pathway.

- Glycolaldehyde + H2O + NAD+ → Glycolate C2H3O3 + 2 H+ + NADH in the cytosol. Glycolaldehyde dehydrogenase (EC 1.2.1.21), encoded by aldA [b1415].
- Glycine + NAD+ + 5,6,7,8-Tetrahydrofolate → CO2 + 5,10-Methylenetetrahydrofolate + NADH + Ammonium in the cytosol. Glycine Cleavage System (EC 1.4.4.2, 1.8.1.4, 2.1.2.10), encoded by lpd [b0116] and gcvP [b2903] and gcvH [b2904] and gcvT [b2905].
- 5,10-Methylenetetrahydrofolate + NADP+ ⇌ 5,10-Methenyltetrahydrofolate + NADPH in the cytosol. Methylenetetrahydrofolate dehydrogenase (NADP) (EC 1.5.1.5), encoded by folD [b0529].
- H2O + 5,10-Methenyltetrahydrofolate ⇌ 10-Formyltetrahydrofolate + H+ in the cytosol. Methenyltetrahydrofolate cyclohydrolase (EC 1.5.1.15, 3.5.4.9), encoded by folD [b0529].
- 2 H+ + 5,10-Methylenetetrahydrofolate + NADH → 5-Methyltetrahydrofolate + NAD+ in the cytosol. 5,10-methylenetetrahydrofolate reductase (NADH) (EC 1.5.1.20), encoded by metF [b3941].

Subsystem: Folate Metabolism